# Microbial metabolism in diverse environments - Rhizobium sp. Y9 (part 2 of 2)
KEGG pathway rhiy01120
Organism: Rhizobium sp. Y9 (Prokaryotes > Bacteria > Alphaproteobacteria > Rhizobium)
Projected from a reference pathway through KEGG orthologs, so not all of it need apply to this organism.
Only part of this genome's gene assignments is listed here.

Further reactions:
  4-Aminobutanoate <=> Succinate semialdehyde. 4-Aminobutanoate + Pyruvate <=> Succinate semialdehyde + L-Alanine (R10178, EC 2.6.1.96). Catalysed by 4-aminobutyrate---pyruvate transaminase: BLX90_20720.
  L-Glutamate <=> L-Glutamyl-tRNA(Glu). tRNA(Glu) + L-Glutamate + ATP <=> L-Glutamyl-tRNA(Glu) + Diphosphate + AMP (R05578, EC 6.1.1.17). Catalysed by glutamyl-tRNA synthetase: BLX90_14630.
  (S)-4-Amino-5-oxopentanoate <=> 5-Aminolevulinate. 5-Aminolevulinate <=> (S)-4-Amino-5-oxopentanoate (R02272, EC 5.4.3.8). Catalysed by glutamate-1-semialdehyde 2,1-aminomutase: BLX90_23435.
  5-Aminolevulinate <=> Porphobilinogen. 2 5-Aminolevulinate <=> Porphobilinogen + 2 H2O (R00036, EC 4.2.1.24). Catalysed by porphobilinogen synthase: BLX90_04065.
  Porphobilinogen <=> Hydroxymethylbilane. 4 Porphobilinogen + H2O <=> Hydroxymethylbilane + 4 Ammonia (R00084, EC 2.5.1.61). Catalysed by hydroxymethylbilane synthase: BLX90_10740.
  Hydroxymethylbilane <=> Uroporphyrinogen III. Hydroxymethylbilane <=> Uroporphyrinogen III + H2O (R03165, EC 4.2.1.75). Catalysed by uroporphyrinogen-III synthase: BLX90_10745.
  Uroporphyrinogen III <=> Precorrin 2. 2 S-Adenosyl-L-methionine + Uroporphyrinogen III <=> 2 S-Adenosyl-L-homocysteine + Precorrin 2 (R03194, EC 2.1.1.107). Catalysed by uroporphyrin-III C-methyltransferase / precorrin-2 dehydrogenase / sirohydrochlorin ferrochelatase: BLX90_05610, BLX90_18105; uroporphyrin-III C-methyltransferase: BLX90_11435.
  Precorrin 2 <=> Sirohydrochlorin. Precorrin 2 + NAD+ <=> Sirohydrochlorin + NADH + H+ (R03947, EC 1.3.1.76). Catalysed by uroporphyrin-III C-methyltransferase / precorrin-2 dehydrogenase / sirohydrochlorin ferrochelatase: BLX90_05610, BLX90_18105.
  Isocitrate <=> Glyoxylate. Isocitrate <=> Succinate + Glyoxylate (R00479, EC 4.1.3.1). Catalysed by isocitrate/methylisocitrate lyase: BLX90_01325.
  3-Phospho-D-glycerate <=> 3-Phosphonooxypyruvate. 3-Phospho-D-glycerate + NAD+ <=> 3-Phosphonooxypyruvate + NADH + H+ (R01513, EC 1.1.1.95). Catalysed by D-3-phosphoglycerate dehydrogenase / 2-oxoglutarate reductase: BLX90_16460.
  Glycerone phosphate <=> Methylglyoxal. Glycerone phosphate <=> Methylglyoxal + Orthophosphate (R01016, EC 4.2.3.3). Catalysed by methylglyoxal synthase: BLX90_12510.
  D-Fructose 6-phosphate <=> D-Fructose 1,6-bisphosphate. Diphosphate + D-Fructose 6-phosphate <=> Orthophosphate + D-Fructose 1,6-bisphosphate (R00764, EC 2.7.1.90). Catalysed by diphosphate-dependent phosphofructokinase: BLX90_08150.
  D-Ribose 5-phosphate <=> 5-Phospho-alpha-D-ribose 1-diphosphate. ATP + D-Ribose 5-phosphate <=> AMP + 5-Phospho-alpha-D-ribose 1-diphosphate (R01049, EC 2.7.6.1). Catalysed by ribose-phosphate pyrophosphokinase: BLX90_01885, BLX90_08620.
  D-Lysine <=> 6-Amino-2-oxohexanoate. D-Lysine + 2-Oxo acid <=> 6-Amino-2-oxohexanoate + D-Amino acid (R02851, EC 2.6.1.21). Catalysed by D-alanine transaminase: BLX90_10025.
  L-Serine <=> O-Acetyl-L-serine. L-Serine + Acetyl-CoA <=> O-Acetyl-L-serine + CoA (R00586, EC 2.3.1.30). Catalysed by serine O-acetyltransferase: BLX90_05765.
  Hydrogen sulfide + O-Acetyl-L-serine <=> Acetate + L-Cysteine. O-Acetyl-L-serine + Hydrogen sulfide <=> L-Cysteine + Acetate (R00897, EC 2.5.1.47). Catalysed by cysteine synthase: BLX90_04290, BLX90_13100, BLX90_15010.
  L-Serine <=> 5,10-Methylenetetrahydromethanopterin. L-Serine + 5,6,7,8-Tetrahydromethanopterin <=> 5,10-Methylenetetrahydromethanopterin + Glycine + H2O (R09099, EC 2.1.2.1). Catalysed by glycine hydroxymethyltransferase: glyA.
  2-Phospho-D-glycerate <=> 3-Phospho-D-glycerate (R01518, EC 5.4.2.11, 5.4.2.12). Catalysed by 2,3-bisphosphoglycerate-independent phosphoglycerate mutase: BLX90_15645; 2,3-bisphosphoglycerate-dependent phosphoglycerate mutase: BLX90_09255.
  alpha-D-Glucose 6-phosphate <=> beta-D-Fructose 6-phosphate (R02740, EC 5.3.1.9). Catalysed by glucose-6-phosphate isomerase: BLX90_00400.
  3-Fumarylpyruvate <=> Fumarate + Pyruvate. 3-Fumarylpyruvate + H2O <=> Fumarate + Pyruvate (R01085, EC 3.7.1.20). Catalysed by fumarylpyruvate hydrolase: BLX90_05330.
  4-Hydroxybenzoate <=> Phenol. 4-Hydroxybenzoate <=> Phenol + CO2 (R01238, EC 4.1.1.61). Catalysed by flavin prenyltransferase: BLX90_23875.
  3,4-Dihydroxybenzoate <=> 3-Carboxy-cis,cis-muconate. 3,4-Dihydroxybenzoate + Oxygen <=> 3-Carboxy-cis,cis-muconate (R01631, EC 1.13.11.3). Catalysed by protocatechuate 3,4-dioxygenase, alpha subunit: BLX90_14320; protocatechuate 3,4-dioxygenase, beta subunit: BLX90_14315.
  Formate <=> CO2. Formate + NAD+ <=> H+ + CO2 + NADH (R00519, EC 1.17.1.9). Catalysed by formate dehydrogenase major subunit: BLX90_21935; formate dehydrogenase subunit delta: BLX90_21940.
  4-Hydroxybenzoate <=> 3,4-Dihydroxybenzoate. 4-Hydroxybenzoate + Oxygen + NADPH + H+ <=> 3,4-Dihydroxybenzoate + NADP+ + H2O (R01298, EC 1.14.13.2). Catalysed by p-hydroxybenzoate 3-monooxygenase: BLX90_14295.
  2,3-Dihydroxytoluene <=> 2-Hydroxy-6-keto-2,4-heptadienoate. 2,3-Dihydroxytoluene + Oxygen <=> 2-Hydroxy-6-keto-2,4-heptadienoate (R04089, EC 1.13.11.2). Catalysed by catechol 2,3-dioxygenase: BLX90_02295, BLX90_02800.
  Formaldehyde <=> Formate. Formaldehyde + NAD+ + H2O <=> Formate + NADH + H+ (R00604, EC 1.2.1.46). Catalysed by glutathione-independent formaldehyde dehydrogenase: BLX90_05745.
  S-(Hydroxymethyl)glutathione <=> S-Formylglutathione. S-(Hydroxymethyl)glutathione + NAD+ <=> S-Formylglutathione + NADH + H+ (R06983, EC 1.1.1.284). Catalysed by S-(hydroxymethyl)glutathione dehydrogenase / alcohol dehydrogenase: BLX90_06205.
  S-Formylglutathione <=> Formate. S-Formylglutathione + H2O <=> Formate + Glutathione (R00527, EC 3.1.2.12). Catalysed by S-formylglutathione hydrolase: BLX90_05500.
  D-Gluconic acid <=> 6-Phospho-D-gluconate. ATP + D-Gluconic acid <=> ADP + 6-Phospho-D-gluconate (R01737, EC 2.7.1.12). Catalysed by gluconokinase: BLX90_12555.
  2-Dehydro-3-deoxy-D-gluconate <=> (4S)-4,6-Dihydroxy-2,5-dioxohexanoate. 2-Dehydro-3-deoxy-D-gluconate + NAD+ <=> (4S)-4,6-Dihydroxy-2,5-dioxohexanoate + NADH + H+ (R01542, EC 1.1.1.127). Catalysed by 2-dehydro-3-deoxy-D-gluconate 5-dehydrogenase: BLX90_13970.
  L-Aspartate 4-semialdehyde <=> (2S,4S)-4-Hydroxy-2,3,4,5-tetrahydrodipicolinate. L-Aspartate 4-semialdehyde + Pyruvate <=> (2S,4S)-4-Hydroxy-2,3,4,5-tetrahydrodipicolinate + H2O (R10147, EC 4.3.3.7). Catalysed by 4-hydroxy-tetrahydrodipicolinate synthase: BLX90_02780, BLX90_03400, BLX90_09985, BLX90_18345, BLX90_19895, BLX90_21950, BLX90_23080.
  5-Hydroxyectoine <=> (2S,3S)-2-Acetamido-3-hydroxy-4-aminobutyrate. 5-Hydroxyectoine + H2O <=> (2S,3S)-2-Acetamido-3-hydroxy-4-aminobutyrate (R13638, EC 3.5.4.44). Catalysed by ectoine hydrolase: BLX90_18560.
  (2S,3S)-2-Acetamido-3-hydroxy-4-aminobutyrate <=> 4-Amino-L-allothreonine. (2S,3S)-2-Acetamido-3-hydroxy-4-aminobutyrate + H2O <=> 4-Amino-L-allothreonine + Acetate (R13639, EC 3.5.1.125). Catalysed by N2-acetyl-L-2,4-diaminobutanoate deacetylase: BLX90_18555.
  3-Hydroxypimeloyl-CoA <=> 3-Oxopimeloyl-CoA. 3-Hydroxypimeloyl-CoA + NAD+ <=> 3-Oxopimeloyl-CoA + NADH + H+ (R05305, EC 1.1.1.35). Catalysed by 3-hydroxyacyl-CoA dehydrogenase / enoyl-CoA hydratase / 3-hydroxybutyryl-CoA epimerase: BLX90_00760.
  Xanthine <=> Urate. Xanthine + NAD+ + H2O <=> Urate + NADH + H+ (R02103, EC 1.17.1.4). Catalysed by xanthine dehydrogenase YagR molybdenum-binding subunit: BLX90_17190, BLX90_17785; xanthine dehydrogenase YagS FAD-binding subunit: BLX90_17185, BLX90_17790; xanthine dehydrogenase small subunit: BLX90_09085; xanthine dehydrogenase large subunit: BLX90_09090.
  5-Hydroxyisourate <=> 5-Hydroxy-2-oxo-4-ureido-2,5-dihydro-1H-imidazole-5-carboxylate. 5-Hydroxyisourate + H2O <=> 5-Hydroxy-2-oxo-4-ureido-2,5-dihydro-1H-imidazole-5-carboxylate (R06601, EC 3.5.2.17). Catalysed by 5-hydroxyisourate hydrolase: BLX90_09150.
  (S)-Allantoin <=> Allantoate. (S)-Allantoin + H2O <=> Allantoate (R02425, EC 3.5.2.5). Catalysed by allantoinase: BLX90_09175.
  Urea <=> HCO3- + Ammonia. Urea + 2 H2O <=> HCO3- + 2 Ammonia (R13420, EC 3.5.1.5). Catalysed by urease subunit alpha: BLX90_09470; urease subunit beta: BLX90_09490; urease subunit gamma: BLX90_09500.
  Ammonia <=> L-Glutamine. ATP + L-Glutamate + Ammonia <=> ADP + Orthophosphate + L-Glutamine (R00253, EC 6.3.1.2). Catalysed by glutamine synthetase: BLX90_01295, BLX90_06685, BLX90_08270, BLX90_09545, BLX90_12545.
  (S)-Ureidoglycine <=> (S)-Ureidoglycolate. (S)-Ureidoglycine + H2O <=> (S)-Ureidoglycolate + Ammonia (R05554, EC 3.5.3.26). Catalysed by (S)-ureidoglycine aminohydrolase: BLX90_14215.
  (S)-Allantoin <=> (R)(-)-Allantoin (R03925, EC 5.1.99.3). Catalysed by allantoin racemase: BLX90_13635, BLX90_21915.
  Urate <=> 5-Hydroxyisourate. Urate + NADH + H+ + Oxygen <=> 5-Hydroxyisourate + NAD+ + H2O (R09514, EC 1.14.13.113). Catalysed by FAD-dependent urate hydroxylase: BLX90_17355.
  Acrylic acid <=> Acrylamide. Acrylic acid + Ammonia <=> Acrylamide + H2O (R05551, EC 3.5.1.4). Catalysed by amidase: BLX90_18500.
  3'-Phosphoadenylyl sulfate <=> Adenylyl sulfate. 3'-Phosphoadenylyl sulfate + H2O <=> Adenylyl sulfate + Orthophosphate (R00508, EC 3.1.3.7). Catalysed by 3'(2'), 5'-bisphosphate nucleotidase: BLX90_09605.
  3-Oxoadipate <=> 3-Oxoadipyl-CoA. Succinyl-CoA + 3-Oxoadipate <=> Succinate + 3-Oxoadipyl-CoA (R02990, EC 2.8.3.6). Catalysed by 3-oxoadipate CoA-transferase, alpha subunit: BLX90_14280; 3-oxoadipate CoA-transferase, beta subunit: BLX90_14275.
  Thiosulfate <=> Sulfite. Thiosulfate + Cyanide ion <=> Sulfite + Thiocyanate (R01931, EC 2.8.1.1). Catalysed by thiosulfate/3-mercaptopyruvate sulfurtransferase: BLX90_04280.
  Parapyruvate <=> Pyruvate. Parapyruvate <=> 2 Pyruvate (R00008, EC 4.1.3.17). Catalysed by 4-hydroxy-4-methyl-2-oxoglutarate aldolase: BLX90_15290, BLX90_19665.
  D-Glucose 1-phosphate <=> UDP-glucose. UTP + D-Glucose 1-phosphate <=> Diphosphate + UDP-glucose (R00289, EC 2.7.7.9). Catalysed by UTP--glucose-1-phosphate uridylyltransferase: BLX90_16820, BLX90_18955.
  UDP-glucose <=> UDP-glucuronate. UDP-glucose + H2O + 2 NAD+ <=> UDP-glucuronate + 2 NADH + 2 H+ (R00286, EC 1.1.1.22). Catalysed by UDPglucose 6-dehydrogenase: BLX90_19430.
  4-Carboxy-4-hydroxy-2-oxoadipate <=> Pyruvate + Oxaloacetate. 4-Carboxy-4-hydroxy-2-oxoadipate <=> Oxaloacetate + Pyruvate (R00350, EC 4.1.3.17). Catalysed by 4-hydroxy-4-methyl-2-oxoglutarate aldolase: BLX90_15290, BLX90_19665.
  O-Phospho-L-serine <=> L-Serine. O-Phospho-L-serine + H2O <=> L-Serine + Orthophosphate (R00582, EC 3.1.3.3). Catalysed by phosphoserine phosphatase: BLX90_07825.
  (R)-Lactate <=> Pyruvate. (R)-Lactate + NAD+ <=> Pyruvate + NADH + H+ (R00704, EC 1.1.1.28). Catalysed by D-lactate dehydrogenase: BLX90_18250.
  Ethanol <=> Acetaldehyde. Ethanol + NADP+ <=> Acetaldehyde + NADPH + H+ (R00746, EC 1.1.1.2). Catalysed by alcohol dehydrogenase (NADP+): BLX90_05705, BLX90_07745.
  Ethanol <=> Acetaldehyde. Ethanol + NAD+ <=> Acetaldehyde + NADH + H+ (R00754, EC 1.1.1.1). Catalysed by alcohol dehydrogenase: BLX90_08310; S-(hydroxymethyl)glutathione dehydrogenase / alcohol dehydrogenase: BLX90_06205; alcohol dehydrogenase, propanol-preferring: BLX90_01400.
  D-Fructose 1-phosphate <=> Glycerone phosphate. D-Fructose 1-phosphate <=> Glycerone phosphate + D-Glyceraldehyde (R02568, EC 4.1.2.13). Catalysed by fructose-bisphosphate aldolase, class I: BLX90_16630.
  alpha-D-Glucose <=> beta-D-Glucose (R01602, EC 5.1.3.3). Catalysed by aldose 1-epimerase: BLX90_11070, BLX90_19110, BLX90_21990.
  D-Glucono-1,5-lactone <=> D-Gluconic acid. D-Glucono-1,5-lactone + H2O <=> D-Gluconic acid (R01519, EC 3.1.1.17). Catalysed by gluconolactonase: BLX90_13495, BLX90_18855.
  beta-D-Glucose <=> beta-D-Glucose 6-phosphate. ATP + beta-D-Glucose <=> ADP + beta-D-Glucose 6-phosphate (R01600, EC 2.7.1.2). Catalysed by glucokinase: BLX90_12505.
  alpha-D-Glucose <=> alpha-D-Glucose 6-phosphate. ATP + alpha-D-Glucose <=> ADP + alpha-D-Glucose 6-phosphate (R01786, EC 2.7.1.2). Catalysed by glucokinase: BLX90_12505.
  D-Glucose 1-phosphate <=> alpha-D-Glucose 6-phosphate (R00959, EC 5.4.2.2). Catalysed by phosphoglucomutase: BLX90_19070.
  Butanoyl-CoA <=> Crotonoyl-CoA. Butanoyl-CoA + FAD <=> FADH2 + Crotonoyl-CoA (R01175, EC 1.3.8.1). Catalysed by butyryl-CoA dehydrogenase: BLX90_15665.
  myo-Inositol <=> 2,4,6/3,5-Pentahydroxycyclohexanone. myo-Inositol + NAD+ <=> 2,4,6/3,5-Pentahydroxycyclohexanone + NADH + H+ (R01183, EC 1.1.1.18). Catalysed by myo-inositol 2-dehydrogenase / D-chiro-inositol 1-dehydrogenase: BLX90_14245, BLX90_18770, BLX90_23295.
  2,4,6/3,5-Pentahydroxycyclohexanone <=> 3D-3,5/4-Trihydroxycyclohexane-1,2-dione. 2,4,6/3,5-Pentahydroxycyclohexanone <=> 3D-3,5/4-Trihydroxycyclohexane-1,2-dione + H2O (R02782, EC 4.2.1.44). Catalysed by inosose dehydratase: BLX90_14445, BLX90_18510.
  3D-3,5/4-Trihydroxycyclohexane-1,2-dione <=> 5-Deoxy-D-glucuronate. 3D-3,5/4-Trihydroxycyclohexane-1,2-dione + H2O <=> 5-Deoxy-D-glucuronate (R08603, EC 3.7.1.22). Catalysed by 3D-(3,5/4)-trihydroxycyclohexane-1,2-dione acylhydrolase (decyclizing): BLX90_14440.
  5-Deoxy-D-glucuronate <=> 2-Deoxy-5-keto-D-gluconic acid (R08503, EC 5.3.1.30). Catalysed by 5-deoxy-glucuronate isomerase: BLX90_14450.
  2-Deoxy-5-keto-D-gluconic acid <=> 2-Deoxy-5-keto-D-gluconic acid 6-phosphate. 2-Deoxy-5-keto-D-gluconic acid + ATP <=> 2-Deoxy-5-keto-D-gluconic acid 6-phosphate + ADP (R05661, EC 2.7.1.92). Catalysed by 5-dehydro-2-deoxygluconokinase: BLX90_14435.
  Pyridoxine <=> Pyridoxal. Pyridoxine + NADP+ <=> Pyridoxal + NADPH + H+ (R01708, EC 1.1.1.65). Catalysed by pyridoxine 4-dehydrogenase: BLX90_23550.
  Pyridoxamine <=> Pyridoxal. Pyridoxamine + H2O + Oxygen <=> Pyridoxal + Ammonia + Hydrogen peroxide (R01710, EC 1.4.3.5). Catalysed by pyridoxamine 5'-phosphate oxidase: BLX90_02080.
  Pyridoxine <=> Pyridoxal. Pyridoxine + Oxygen <=> Pyridoxal + Hydrogen peroxide (R01711, EC 1.4.3.5). Catalysed by pyridoxamine 5'-phosphate oxidase: BLX90_02080.
  L-Homoserine <=> O-Phospho-L-homoserine. ATP + L-Homoserine <=> ADP + O-Phospho-L-homoserine (R01771, EC 2.7.1.39). Catalysed by homoserine kinase type II: BLX90_02155.
  O-Phospho-L-homoserine <=> L-Threonine. O-Phospho-L-homoserine + H2O <=> L-Threonine + Orthophosphate (R01466, EC 4.2.3.1). Catalysed by threonine synthase: BLX90_02215.
  L-Threonine <=> Glycine. L-Threonine <=> Glycine + Acetaldehyde (R00751, EC 4.1.2.48). Catalysed by threonine aldolase: BLX90_16855.
  L-Homoserine <=> L-Aspartate 4-semialdehyde. L-Homoserine + NAD+ <=> L-Aspartate 4-semialdehyde + NADH + H+ (R01773, EC 1.1.1.3). Catalysed by homoserine dehydrogenase: BLX90_05830.
  L-Homoserine <=> L-Aspartate 4-semialdehyde. L-Homoserine + NADP+ <=> L-Aspartate 4-semialdehyde + NADPH + H+ (R01775, EC 1.1.1.3). Catalysed by homoserine dehydrogenase: BLX90_05830.
  L-Homoserine <=> O-Succinyl-L-homoserine. Succinyl-CoA + L-Homoserine <=> CoA + O-Succinyl-L-homoserine (R01777, EC 2.3.1.46). Catalysed by homoserine O-succinyltransferase/O-acetyltransferase: BLX90_11065.
  L-Rhamnose <=> L-Rhamnulose (R02437, EC 5.3.1.14). Catalysed by L-rhamnose isomerase / sugar isomerase: BLX90_15710.
  D-Mannonate <=> D-Fructuronate. D-Mannonate + NAD+ <=> D-Fructuronate + NADH + H+ (R02454, EC 1.1.1.57). Catalysed by fructuronate reductase: BLX90_19285.
  epsilon-Caprolactone <=> 6-Hydroxyhexanoic acid. epsilon-Caprolactone + H2O <=> 6-Hydroxyhexanoic acid (R03751, EC 3.1.1.17). Catalysed by gluconolactonase: BLX90_13495, BLX90_18855.
  N-Succinyl-LL-2,6-diaminoheptanedioate <=> LL-2,6-Diaminoheptanedioate. N-Succinyl-LL-2,6-diaminoheptanedioate + H2O <=> Succinate + LL-2,6-Diaminoheptanedioate (R02734, EC 3.5.1.18). Catalysed by succinyl-diaminopimelate desuccinylase: BLX90_00230.
  LL-2,6-Diaminoheptanedioate <=> meso-2,6-Diaminoheptanedioate (R02735, EC 5.1.1.7). Catalysed by diaminopimelate epimerase: BLX90_10965.
  meso-2,6-Diaminoheptanedioate <=> L-Lysine. meso-2,6-Diaminoheptanedioate <=> L-Lysine + CO2 (R00451, EC 4.1.1.20). Catalysed by diaminopimelate decarboxylase: BLX90_06225, BLX90_16210.
  2-Carboxy-2,5-dihydro-5-oxofuran-2-acetate <=> 3-Carboxy-cis,cis-muconate (R03307, EC 5.5.1.2). Catalysed by 3-carboxy-cis,cis-muconate cycloisomerase: BLX90_14325.
  2-Carboxy-2,5-dihydro-5-oxofuran-2-acetate <=> 2-Oxo-2,3-dihydrofuran-5-acetate. 2-Carboxy-2,5-dihydro-5-oxofuran-2-acetate <=> 2-Oxo-2,3-dihydrofuran-5-acetate + CO2 (R03470, EC 4.1.1.44). Catalysed by 4-carboxymuconolactone decarboxylase: BLX90_02580, BLX90_14310.
  3-Hydroxy-3-(4-methylpent-3-en-1-yl)glutaryl-CoA <=> 7-Methyl-3-oxo-6-octenoyl-CoA. 3-Hydroxy-3-(4-methylpent-3-en-1-yl)glutaryl-CoA <=> 7-Methyl-3-oxo-6-octenoyl-CoA + Acetate (R08090, EC 4.1.3.4). Catalysed by hydroxymethylglutaryl-CoA lyase: BLX90_13520, BLX90_15690.
  (2E)-5-Methylhexa-2,4-dienoyl-CoA <=> 3-Hydroxy-5-methylhex-4-enoyl-CoA. (2E)-5-Methylhexa-2,4-dienoyl-CoA + H2O <=> 3-Hydroxy-5-methylhex-4-enoyl-CoA (R08093, EC 4.2.1.17). Catalysed by enoyl-CoA hydratase: BLX90_13150; 3-hydroxyacyl-CoA dehydrogenase / enoyl-CoA hydratase / 3-hydroxybutyryl-CoA epimerase: BLX90_00760.
  3-Hydroxy-5-methylhex-4-enoyl-CoA <=> 5-Methyl-3-oxo-4-hexenoyl-CoA. 3-Hydroxy-5-methylhex-4-enoyl-CoA + NAD+ <=> 5-Methyl-3-oxo-4-hexenoyl-CoA + NADH + H+ (R08094, EC 1.1.1.35). Catalysed by 3-hydroxyacyl-CoA dehydrogenase / enoyl-CoA hydratase / 3-hydroxybutyryl-CoA epimerase: BLX90_00760.
  O-Phospho-L-serine <=> 3-Phosphonooxypyruvate. O-Phospho-L-serine + 2-Oxoglutarate <=> 3-Phosphonooxypyruvate + L-Glutamate (R04173, EC 2.6.1.52). Catalysed by phosphoserine aminotransferase: BLX90_16465.
  2,3,4,5-Tetrahydrodipicolinate <=> (2S,4S)-4-Hydroxy-2,3,4,5-tetrahydrodipicolinate. 2,3,4,5-Tetrahydrodipicolinate + NAD+ + H2O <=> (2S,4S)-4-Hydroxy-2,3,4,5-tetrahydrodipicolinate + NADH + H+ (R04198, EC 1.17.1.8). Catalysed by 4-hydroxy-tetrahydrodipicolinate reductase: BLX90_12500.
  2,3,4,5-Tetrahydrodipicolinate <=> (2S,4S)-4-Hydroxy-2,3,4,5-tetrahydrodipicolinate. 2,3,4,5-Tetrahydrodipicolinate + NADP+ + H2O <=> (2S,4S)-4-Hydroxy-2,3,4,5-tetrahydrodipicolinate + NADPH + H+ (R04199, EC 1.17.1.8). Catalysed by 4-hydroxy-tetrahydrodipicolinate reductase: BLX90_12500.
  Protoanemonin <=> cis-Acetylacrylate. Protoanemonin + H2O <=> cis-Acetylacrylate (R05510, EC 3.1.1.45). Catalysed by carboxymethylenebutenolidase: BLX90_01405.
  2,3,4,5-Tetrahydrodipicolinate <=> N-Succinyl-2-L-amino-6-oxoheptanedioate. Succinyl-CoA + 2,3,4,5-Tetrahydrodipicolinate + H2O <=> CoA + N-Succinyl-2-L-amino-6-oxoheptanedioate (R04365, EC 2.3.1.117). Catalysed by 2,3,4,5-tetrahydropyridine-2,6-dicarboxylate N-succinyltransferase: BLX90_00235.
  N-Succinyl-LL-2,6-diaminoheptanedioate <=> N-Succinyl-2-L-amino-6-oxoheptanedioate. N-Succinyl-LL-2,6-diaminoheptanedioate + 2-Oxoglutarate <=> N-Succinyl-2-L-amino-6-oxoheptanedioate + L-Glutamate (R04475, EC 2.6.1.17). Catalysed by acetylornithine/N-succinyldiaminopimelate aminotransferase: BLX90_00510.
  cis-4-Carboxymethylenebut-2-en-4-olide <=> 2-Maleylacetate. cis-4-Carboxymethylenebut-2-en-4-olide + H2O <=> 2-Maleylacetate (R03893, EC 3.1.1.45). Catalysed by carboxymethylenebutenolidase: BLX90_01405.
  3-Sulfocatechol <=> 2-Hydroxymuconate. 3-Sulfocatechol + Oxygen + H2O <=> 2-Hydroxymuconate + Sulfite (R07795, EC 1.13.11.2). Catalysed by catechol 2,3-dioxygenase: BLX90_02295, BLX90_02800.
  Chloroacetaldehyde <=> Chloroacetic acid. Chloroacetaldehyde + NAD+ + H2O <=> Chloroacetic acid + NADH + H+ (R05286, EC 1.2.1.3). Catalysed by aldehyde dehydrogenase (NAD+): BLX90_20100, BLX90_22385.
  Chloroacetic acid <=> Glycolate. Chloroacetic acid + H2O <=> Glycolate + Hydrochloric acid (R05287, EC 3.8.1.2, 3.8.1.3). Catalysed by 2-haloacid dehalogenase: BLX90_15330; haloacetate dehalogenase: BLX90_17460.
  trans-3-Chloro-2-propene-1-ol <=> trans-3-Chloroallyl aldehyde. trans-3-Chloro-2-propene-1-ol + NAD+ <=> trans-3-Chloroallyl aldehyde + NADH + H+ (R05233, EC 1.1.1.1). Catalysed by alcohol dehydrogenase: BLX90_08310; S-(hydroxymethyl)glutathione dehydrogenase / alcohol dehydrogenase: BLX90_06205; alcohol dehydrogenase, propanol-preferring: BLX90_01400.
  trans-3-Chloroallyl aldehyde <=> trans-3-Chloroacrylic acid. trans-3-Chloroallyl aldehyde + H2O <=> trans-3-Chloroacrylic acid + 2 H+ (R05237, EC 1.2.1.3). Catalysed by aldehyde dehydrogenase (NAD+): BLX90_20100, BLX90_22385.
  cis-3-Chloro-2-propene-1-ol <=> cis-3-Chloroallyl aldehyde. cis-3-Chloro-2-propene-1-ol + NAD+ <=> cis-3-Chloroallyl aldehyde + NADH + H+ (R05234, EC 1.1.1.1). Catalysed by alcohol dehydrogenase: BLX90_08310; S-(hydroxymethyl)glutathione dehydrogenase / alcohol dehydrogenase: BLX90_06205; alcohol dehydrogenase, propanol-preferring: BLX90_01400.
  cis-3-Chloroallyl aldehyde <=> cis-3-Chloroacrylic acid. cis-3-Chloroallyl aldehyde + H2O <=> cis-3-Chloroacrylic acid + 2 H+ (R05238, EC 1.2.1.3). Catalysed by aldehyde dehydrogenase (NAD+): BLX90_20100, BLX90_22385.
  3-Vinylcatechol <=> 2-Hydroxy-6-oxoocta-2,4,7-trienoate. 3-Vinylcatechol + Oxygen <=> 2-Hydroxy-6-oxoocta-2,4,7-trienoate (R05404, EC 1.13.11.2). Catalysed by catechol 2,3-dioxygenase: BLX90_02295, BLX90_02800.
  Phenylpropanoate <=> cis-3-(Carboxy-ethyl)-3,5-cyclo-hexadiene-1,2-diol. Phenylpropanoate + Oxygen + NADH + H+ <=> cis-3-(Carboxy-ethyl)-3,5-cyclo-hexadiene-1,2-diol + NAD+ (R06782, EC 1.14.12.19). Catalysed by 3-phenylpropionate/trans-cinnamate dioxygenase ferredoxin reductase component: BLX90_03350.
  4-Chlorocatechol <=> 5-Chloro-2-hydroxymuconic semialdehyde. 4-Chlorocatechol + Oxygen <=> 5-Chloro-2-hydroxymuconic semialdehyde (R05406, EC 1.13.11.2). Catalysed by catechol 2,3-dioxygenase: BLX90_02295, BLX90_02800.
  cis-2-Chloro-4-carboxymethylenebut-2-en-1,4-olide <=> 2-Chloromaleylacetate. cis-2-Chloro-4-carboxymethylenebut-2-en-1,4-olide + H2O <=> 2-Chloromaleylacetate (R05511, EC 3.1.1.45). Catalysed by carboxymethylenebutenolidase: BLX90_01405.
  trans-4-Carboxymethylenebut-2-en-4-olide <=> 2-Maleylacetate. trans-4-Carboxymethylenebut-2-en-4-olide + H2O <=> 2-Maleylacetate (R06838, EC 3.1.1.45). Catalysed by carboxymethylenebutenolidase: BLX90_01405.
  D-Mannonate <=> 2-Dehydro-3-deoxy-D-gluconate. D-Mannonate <=> 2-Dehydro-3-deoxy-D-gluconate + H2O (R05606, EC 4.2.1.8). Catalysed by mannonate dehydratase: BLX90_20960, BLX90_21490.
  2,5-Dichloro-carboxymethylenebut-2-en-4-olide <=> 2,5-Dichloro-4-oxohex-2-enedioate. 2,5-Dichloro-carboxymethylenebut-2-en-4-olide + H2O <=> 2,5-Dichloro-4-oxohex-2-enedioate (R06835, EC 3.1.1.45). Catalysed by carboxymethylenebutenolidase: BLX90_01405.
  1-Hydroxymethylnaphthalene <=> 1-Naphthaldehyde. 1-Hydroxymethylnaphthalene + NAD+ <=> 1-Naphthaldehyde + NADH + H+ (R06917, EC 1.1.1.1). Catalysed by alcohol dehydrogenase: BLX90_08310; S-(hydroxymethyl)glutathione dehydrogenase / alcohol dehydrogenase: BLX90_06205; alcohol dehydrogenase, propanol-preferring: BLX90_01400.
  (2-Naphthyl)methanol <=> 2-Naphthaldehyde. (2-Naphthyl)methanol + NAD+ <=> 2-Naphthaldehyde + NADH + H+ (R06927, EC 1.1.1.1). Catalysed by alcohol dehydrogenase: BLX90_08310; S-(hydroxymethyl)glutathione dehydrogenase / alcohol dehydrogenase: BLX90_06205; alcohol dehydrogenase, propanol-preferring: BLX90_01400.
  2-Phenylacetamide <=> Phenylacetic acid. 2-Phenylacetamide + H2O <=> Phenylacetic acid + Ammonia (R02540, EC 3.5.1.4). Catalysed by amidase: BLX90_18500.
  Benzamide <=> Benzoate. Benzamide + H2O <=> Benzoate + Ammonia (R05590, EC 3.5.1.4). Catalysed by amidase: BLX90_18500.
  5-Fluoromuconolactone <=> 2-Maleylacetate. 5-Fluoromuconolactone + H2O <=> 2-Maleylacetate + Hydrofluoric acid (R08120, EC 3.1.1.45). Catalysed by carboxymethylenebutenolidase: BLX90_01405.
  4-Fluoromuconolactone <=> 2-Maleylacetate. 4-Fluoromuconolactone + H2O <=> 2-Maleylacetate + Hydrofluoric acid (R08121, EC 3.1.1.45). Catalysed by carboxymethylenebutenolidase: BLX90_01405.
  L-Fucose <=> L-Fucono-1,5-lactone. L-Fucose + NAD+ <=> L-Fucono-1,5-lactone + NADH + H+ (R08926, EC 1.1.1.122). Catalysed by D-threo-aldose 1-dehydrogenase: BLX90_11545.
  L-Fucono-1,5-lactone <=> L-Fuconate. L-Fucono-1,5-lactone + H2O <=> L-Fuconate (R10689, EC 3.1.1.120). Catalysed by L-fucono-1,5-lactonase: BLX90_11540.
  L-Fuconate <=> 2-Dehydro-3-deoxy-L-fuconate. L-Fuconate <=> 2-Dehydro-3-deoxy-L-fuconate + H2O (R03688, EC 4.2.1.68). Catalysed by L-fuconate dehydratase: BLX90_11520.
  2-Dehydro-3-deoxy-L-fuconate <=> 2,4-Diketo-3-deoxy-L-fuconate. 2-Dehydro-3-deoxy-L-fuconate + NAD+ <=> 2,4-Diketo-3-deoxy-L-fuconate + NADH + H+ (R10690, EC 1.1.1.434). Catalysed by 2-dehydro-3-deoxy-L-fuconate 4-dehydrogenase: BLX90_14670.
  2,3,5-Trichlorodienelactone <=> 2,3,5-Trichloromaleylacetate. 2,3,5-Trichlorodienelactone + H2O <=> 2,3,5-Trichloromaleylacetate (R09136, EC 3.1.1.45). Catalysed by carboxymethylenebutenolidase: BLX90_01405.
  3-Chloro-2-methyldienelactone <=> 3-Chloro-2-methylmaleylacetate. 3-Chloro-2-methyldienelactone + H2O <=> 3-Chloro-2-methylmaleylacetate (R09220, EC 3.1.1.45). Catalysed by carboxymethylenebutenolidase: BLX90_01405.
  2-Chloro-5-methyl-cis-dienelactone <=> 2-Chloro-5-methylmaleylacetate. 2-Chloro-5-methyl-cis-dienelactone + H2O <=> 2-Chloro-5-methylmaleylacetate (R09222, EC 3.1.1.45). Catalysed by carboxymethylenebutenolidase: BLX90_01405.
  1D-chiro-Inositol <=> 1-Keto-D-chiro-inositol. 1D-chiro-Inositol + NAD+ <=> 1-Keto-D-chiro-inositol + NADH + H+ (R09951, EC 1.1.1.369). Catalysed by myo-inositol 2-dehydrogenase / D-chiro-inositol 1-dehydrogenase: BLX90_14245, BLX90_18770, BLX90_23295.
  1-Keto-D-chiro-inositol <=> 2,4,6/3,5-Pentahydroxycyclohexanone (R09952, EC 5.3.99.11). Catalysed by 2-keto-myo-inositol isomerase: BLX90_14240.
  Methanesulfonic acid <=> Sulfite. Methanesulfonic acid + Reduced FMN + Oxygen <=> FMN + Sulfite + H2O + Formaldehyde (R10206, EC 1.14.14.34, 1.14.14.5). Catalysed by FMN reductase: BLX90_15105; alkanesulfonate monooxygenase: BLX90_15095, BLX90_15435, BLX90_15450, BLX90_20935.
  Oxamate <=> Ammonia + Oxalate. Oxamate + H2O <=> Oxalate + Ammonia (R11617, EC 3.5.1.126). Catalysed by oxamate amidohydrolase: BLX90_19750.

Other genes on the map:
  BLX90_13975: 5-dehydro-4-deoxy-D-glucuronate isomerase [K01815; EC 5.3.1.17]
  BLX90_07720: fucose-binding protein [K02431; EC 5.1.3.29]
  BLX90_13990: cupin [K26933; EC 4.2.99.25]

Modules complete in this genome:
  Pentose phosphate pathway (Pentose phosphate cycle) (M00004)
  Pentose phosphate pathway, oxidative phase, glucose-6P => ribulose-5P (M00006)
  Pentose phosphate pathway, non-oxidative phase, fructose-6P => ribose-5P (M00007)
  Entner-Doudoroff pathway, glucose-6P => glyceraldehyde-3P + pyruvate (M00008)
  Assimilatory nitrate reduction, nitrate => ammonia (M00531)
  CAM (Crassulacean acid metabolism), light (M00169)
  Ectoine degradation, ectoine => aspartate (M00919)
